Valine, leucine and isoleucine biosynthesis in Gardnerella vaginalis
Subsystem of 2702.194 (emmamglass/bacterialvaginosis_interactions), a genome-scale metabolic model of Gardnerella vaginalis. It holds 3 reactions and 3 genes.
The model file names no subsystems; reactions are grouped by the subsystem or pathway that their identifiers have in BiGG, VMH, KEGG or MetaCyc, so a group may be only a fragment of its pathway.
The model names genes by KEGG entries, such as gvg:HMPREF0421_20798. These are probably homologs, not this organism's own genes.

- Pyruvate + L-Valine <=> L-Alanine + 3-Methyl-2-oxobutanoate in the cytosol. Valine--Pyruvate Aminotransferase (EC 2.6.1.66), encoded by gvg:HMPREF0421_20798 or gvg:HMPREF0421_20226.
- Pyruvate + H+ + 2-Oxobutyrate <=> CO2 + 2-Aceto-2-hydroxybutanoate in the cytosol. Acetolactate Synthase (EC 2.2.1.6), encoded by gvg:HMPREF0421_20896.
- 2 Pyruvate + H+ => CO2 + (2S)-2-hydroxy-2-methyl-3-oxobutanoate in the cytosol. (S)-2-acetolactate pyruvate-lyase (carboxylating) (EC 2.2.1.6, 4.1.3.18), encoded by gvg:HMPREF0421_20896.